One subsystem of Lactobacillus delbrueckii subsp. delbrueckii strain NBRC 3202 (Tjmoutinho/Lactobacillus), a genome-scale metabolic model of Lactobacillus delbrueckii subsp. delbrueckii: 10 reactions and 8 genes.
The model file names no subsystems; reactions are grouped by the subsystem or pathway that their identifiers have in BiGG, VMH, KEGG or MetaCyc, so a group may be only a fragment of its pathway.

- H2O + Nicotinamide => NH3 + Niacin in the cytosol. Nicotinamide amidohydrolase (EC 3.5.1.19, 3.5.1.4), encoded by 83684_._12_._peg_._1739.
- PPi + Nicotinate ribonucleotide <=> PRPP + Niacin in the cytosol. Nicotinate D-ribonucleotide:diphosphate phosphoribosyltransferase (EC 2.4.2.11), encoded by 83684_._12_._peg_._1740.
- H+ + PRPP + Quinolinate => CO2 + PPi + Nicotinate ribonucleotide in the cytosol. Nicotinate-nucleotide:pyrophosphate phosphoribosyltransferase (carboxylating) (EC 2.4.2.19), encoded by 83684_._12_._peg_._1019.
- H2O + Nicotinate ribonucleotide => Phosphate + Nicotinate D-ribonucleoside in the cytosol. Nicotinate D-ribonucleotide phosphohydrolase (EC 3.1.3.5), encoded by 83684_._12_._peg_._1049.
- ATP + Nicotinate ribonucleotide <=> PPi + Deamido-NAD in the cytosol. ATP:nicotinamide-nucleotide adenylyltransferase (EC 2.7.7.1, 2.7.7.18), encoded by 83684_._12_._peg_._980 or 83684_._12_._peg_._980.
- ATP + NH3 + Deamido-NAD => NAD + PPi + AMP + 2 H+ in the cytosol. deamido-NAD+:ammonia ligase (AMP-forming) (EC 6.3.1.5, 6.3.5.1), encoded by 83684_._12_._peg_._114.
- ATP + NAD <=> NADP + ADP + H+ in the cytosol. ATP:NAD+ 2'-phosphotransferase (EC 2.7.1.23), encoded by 83684_._12_._peg_._1305.
- H2O + Nicotinamide ribonucleotide => Phosphate + N-Ribosylnicotinamide in the cytosol. Nicotinamide ribonucleotide phosphohydrolase (EC 3.1.3.5), encoded by 83684_._12_._peg_._1049.
- ATP + N-Ribosylnicotinamide <=> ADP + H+ + Nicotinamide ribonucleotide in the cytosol. ATP:N-ribosylnicotinamide 5'-phosphotransferase (EC 2.7.1.22), encoded by 83684_._12_._peg_._498.
- ATP + Nicotinamide ribonucleotide <=> NAD + PPi in the cytosol. ATP:nicotinamide-nucleotide adenylyltransferase (EC 2.7.7.1, 2.7.7.18), encoded by 83684_._12_._peg_._980.

Genes: 83684_._12_._peg_._1049, 83684_._12_._peg_._1019, 83684_._12_._peg_._1739, 83684_._12_._peg_._980, 83684_._12_._peg_._1740, 83684_._12_._peg_._498, 83684_._12_._peg_._1305, 83684_._12_._peg_._114

Subsystem: Nicotinate and nicotinamide metabolism